AGORA 1.03 Eubacterium desmolans ATCC 43058, a genome-scale metabolic model of Eubacterium desmolans ATCC 43058: subsystems with one or two reactions

Aminobenzoate degradation
1. 4-Nitrophenyl phosphate phosphohydrolase (4NTPPH2)
   4-nitrophenyl phosphate(2-) + Water -> proton + hydrogenphosphate + 4-Hydroxynitrobenzene, p-Nitrophenol  (cytosol)
   Genes: g.241166.CDS.1319 or g.241166.CDS.2293
2. Acylamide aminohydrolase (BZAMAH)
   Benzamide + Water -> benzoate + Ammonium  (cytosol)
   Genes: g.241166.CDS.1901 or g.241166.CDS.253

beta-Alanine metabolism
1. Aminobutyraldehyde Dehydrogenase (ABUTD), EC 1.2.1.-, 1.2.1.19, 1.2.1.3
   4-Aminobutanal + Water + Nicotinamide adenine dinucleotide -> 4-Aminobutanoate + 2 proton + Nicotinamide adenine dinucleotide - reduced  (cytosol)
   Genes: g.241166.CDS.1682
2. Aspartate 1-Decarboxylase (ASP1DC), EC 4.1.1.11, 4.1.1.15
   L-aspartate(1-) + proton -> beta-alanine + carbon dioxide  (cytosol)
   Genes: g.241166.CDS.840 or g.241166.CDS.1299

Glutathione metabolism
1. Alanyl Aminopeptidase (Cys-Gly) (AMPTASECG), EC 3.4.11.1, 3.4.11.2, 3.4.11.23
   L-cysteinylglycine + Water -> L-cysteine + Glycine  (cytosol)
   Genes: g.241166.CDS.116 or g.241166.CDS.1336 or g.241166.CDS.225

Biotin metabolism
1. biotin-[acetyl-CoA-carboxylase] ligase, irreversible (BACCLi)
   Biotinyl-5-AMP + Diphosphate -> ATP + Biotin + proton  (cytosol)
   Genes: g.241166.CDS.2053
2. biotin-carboxyl-carrier-protein:carbon-dioxide ligase (ADP-forming) (BTNCLi)
   Holocarboxylase (biotin covalent bound to Lys residue of apoC) + ATP + Bicarbonate -> ADP + Carboxybiotin-carboxyl-carrier protein + proton + hydrogenphosphate  (cytosol)
   Genes: g.241166.CDS.2363 and g.241166.CDS.2053 and g.241166.CDS.2053 and g.241166.CDS.2659

Benzoate degradation
1. 4-carboxymuconolactone decarboxylase (CMLDC), EC 4.1.1.44
   2-Carboxy-2,5-dihydro-5-oxofuran-2-acetate + proton -> 5-Oxo-4,5-dihydrofuran-2-acetate + carbon dioxide  (cytosol)
   Genes: g.241166.CDS.416

Nucleotide sugar metabolism
1. Glucose-1-Phosphate Thymidylyltransferase (G1PTT), EC 2.7.7.24
   dTTP + D-Glucose 1-phosphate + proton -> dTDP-glucose(2-) + Diphosphate  (cytosol)
   Genes: g.241166.CDS.1121 or g.241166.CDS.2545
2. DTDPglucose 4, 6-Dehydratase (TDPGDH), EC 4.2.1.46
   dTDP-glucose(2-) -> dTDP-4-dehydro-6-deoxy-alpha-D-glucose(2-) + Water  (cytosol)
   Genes: g.241166.CDS.1739

Ascorbate and aldarate metabolism
1. galactarate dehydratase (GALCTD), EC 4.2.1.42
   D-Galactarate -> 5-Dehydro-4-deoxy-D-glucarate + Water  (cytosol)
   Genes: g.241166.CDS.1739

tRNA Charging
1. glutamyl-tRNA reductase (GLUTRR), EC 1.2.1.70
   L-Glutamyl-tRNA(Glu) + proton + Nicotinamide adenine dinucleotide phosphate - reduced -> L-Glutamate 1-semialdehyde + Nicotinamide adenine dinucleotide phosphate + tRNA (Glu)  (cytosol)
   Genes: g.241166.CDS.644
2. Glutamyl-tRNA synthetase (GLUTRS), EC 6.1.1, 6.1.1.17, 6.1.1.24
   ATP + L-glutamate(1-) + tRNA (Glu) -> AMP + L-Glutamyl-tRNA(Glu) + Diphosphate  (cytosol)
   Genes: g.241166.CDS.2330

Miscellaneous
1. Carboxylic Acid Dissociation (H2CO3D)
   carbon dioxide + Water <-> proton + Bicarbonate  (cytosol)
2. Inorganic Triphosphatase (PPA2), EC 3.6.1.25
   Water + triphosphate(5-) -> proton + hydrogenphosphate + Diphosphate  (cytosol)

Lipopolysaccharide biosynthesis
1. 3-deoxy-manno-octulosonate cytidylyltransferase (KDOCT2), EC 2.7.7.38
   CTP + 3-Deoxy-D-manno-2-octulosonate -> CMP-3-deoxy-D-manno-octulosonate + Diphosphate  (cytosol)
   Genes: g.241166.CDS.1559

Taurine and hypotaurine metabolism
1. 3-Sulfoalanine Carboxy-Lyase (LCYSTCBOXL), EC 4.1.1.15, 4.1.1.29
   L-cysteate(1-) + proton -> carbon dioxide + Taurine  (cytosol)
   Genes: g.241166.CDS.1299 or g.241166.CDS.840

Squalene and cholesterol synthesis
1. Mevalonate Kinase (ATP) Cytosol (MEVK1c)
   ATP + (R)-mevalonate -> (R)-5-phosphonatomevalonate(3-) + ADP + proton  (cytosol)
   Genes: g.241166.CDS.1643

Nitrogen metabolism
1. Nitrate reductase (Ubiquinol-8) (NO3R1)
   2 proton [cytosol] + Nitrate [cytosol] + Ubiquinol-8 [cytosol] -> Water [cytosol] + 2 proton [extracellular space] + Nitrite [cytosol] + Ubiquinone-8 [cytosol]
   Genes: unknown gene and (g.241166.CDS.1667 or g.241166.CDS.945 or g.241166.CDS.2429) and unknown genes

Unassigned
1. Oxaloacetate Decarboxylase (OAADC), EC 1.1.1.38, 1.1.1.40, 4.1.1.3
   proton + Oxaloacetate -> carbon dioxide + pyruvate  (cytosol)
   Genes: g.241166.CDS.230 or (g.241166.CDS.483 or g.241166.CDS.780)
2. ATP:(R)-Glycerate 3-Phosphotransferase Ec:2.7.1.31 (r0339)
   ATP + D-glycerate -> 3-Phospho-D-glycerate + ADP + proton  (cytosol)
   Genes: g.241166.CDS.2507

Oxidative phosphorylation
1. Inorganic Diphosphatase (PPA), EC 3.6.1.1
   Water + Diphosphate -> proton + 2 hydrogenphosphate  (cytosol)
   Genes: g.241166.CDS.464 or g.241166.CDS.410

Vitamin A metabolism
1. Retinol Dehydrogenase (All-Trans) (RDH1), EC 1.1.1.1, 1.1.1.105
   Nicotinamide adenine dinucleotide + All-trans-Retinol <-> proton + Nicotinamide adenine dinucleotide - reduced + All-trans-Retinal  (cytosol)
   Genes: g.241166.CDS.2781 or g.241166.CDS.2283 or g.241166.CDS.457 or g.241166.CDS.1835 or g.241166.CDS.2005

Carbon fixation in photosynthetic organisms
1. Sedoheptulose 1,7-bisphosphate 1-phosphohydrolase (S17BPH)
   Water + Sedoheptulose 1,7-bisphosphate -> hydrogenphosphate + Sedoheptulose 7-phosphate  (cytosol)
   Genes: g.241166.CDS.1338

Selenoamino acid metabolism
1. Selenophosphate Synthase (SELNPS), EC 2.7.9.3
   ATP + Water + Selenide -> AMP + hydrogenphosphate + Selenophosphate  (cytosol)
   Genes: g.241166.CDS.1747

Naphthalene degradation
1. Acetyl-CoA:acetoacetyl-CoA transferase, alpha subunit (EC 2.8.3.8) (SNCOAT)
   Naphthyl-2-methyl-succinic acid + Succinyl-CoA <-> Naphthyl-2-methyl-succinyl-CoA + Succinate  (cytosol)
   Genes: g.241166.CDS.14 and unknown gene

Steroid metabolism
1. Steryl-Sulfatase (STS1), EC 3.1.6.2
   3beta-hydroxyandrost-5-en-17-one 3-sulfate(1-) + Water -> 3beta-hydroxyandrost-5-en-17-one + proton + sulfate  (cytosol)
   Genes: g.241166.CDS.1165 or g.241166.CDS.1091 or g.241166.CDS.1291

ROS detoxification
1. hydrogen peroxide reductase (thioredoxin) (THIORDXi), EC 1.11.1.15, 1.11.1.16
   Hydrogen peroxide + Reduced thioredoxin -> 2 Water + Oxidized thioredoxin  (cytosol)
   Genes: g.241166.CDS.1169 or g.241166.CDS.2752 or g.241166.CDS.1822

Bile acid synthesis
1. Alcohol Dehydrogenase Bile Acid Biosynthesis (r0739)
   Nicotinamide adenine dinucleotide + 5beta-cholestane-3alpha,7alpha,26-triol <-> proton + Nicotinamide adenine dinucleotide - reduced + 3alpha,7alpha-dihydroxy-5beta-cholestan-26-al  (cytosol)
   Genes: g.241166.CDS.2781 or g.241166.CDS.2283 or g.241166.CDS.2005 or g.241166.CDS.1835 or g.241166.CDS.457